LPlantarum (Anna-cell/mimeco): dTMP de novo biosynthesis (mitochondrial)
Organism: an organism or community that the file does not name
10 reactions and 4 genes.

- 5-10-Methylenetetrahydrofolate + dUMP → Dihydrofolate + dTMP in the cytosol. 5,10-Methylenetetrahydrofolate:dUMP C-methyltransferase (EC 2.1.1.45), encoded by WP_013355564.1.
- 5-10-Methylenetetrahydrofolate + dUMP + FMNH2 ⇌ H+ + FMN + Tetrahydrofolate + dTMP in the cytosol. TMDSf (EC 2.1.1.45), encoded by WP_013355564.1.
- NAD + Tetrahydrofolate ⇌ H+ + NADH + Dihydrofolate in the cytosol. 5,6,7,8-Tetrahydrofolate:NAD+ oxidoreductase (EC 1.5.1.3, 1.5.1.4), encoded by WP_011101814.1 or WP_022638587.1.
- NADP + Tetrahydrofolate ⇌ H+ + NADPH + Dihydrofolate in the cytosol. 5,6,7,8-Tetrahydrofolate:NADP+ oxidoreductase (EC 1.5.1.3, 1.5.1.4), encoded by WP_011101814.1 or WP_022638587.1.
- NAD + Dihydrofolate ⇌ H+ + NADH + Folate in the cytosol. Dihydrofolate:NAD+ oxidoreductase (EC 1.5.1.3, 1.5.1.4), encoded by WP_011101814.1 or WP_022638587.1.
- H+ + NADPH + Folate → NADP + Dihydrofolate in the cytosol. Dihydrofolate:NADP+ oxidoreductase (EC 1.5.1.3, 1.5.1.4), encoded by WP_011101814.1 or WP_022638587.1.
- 2 H+ + 2 NADPH + Folate → 2 NADP + Tetrahydrofolate in the cytosol. 5,6,7,8-tetrahydrofolate:NADP+ oxidoreductase (EC 1.5.1.3, 1.5.1.4), encoded by WP_011101814.1 or WP_022638587.1.
- H2O + Glycine + 5-10-Methylenetetrahydrofolate ⇌ L-Serine + Tetrahydrofolate in the cytosol. 5,10-Methylenetetrahydrofolate:glycine hydroxymethyltransferase (EC 2.1.2.1), encoded by WP_003641436.1.
- L-Serine + H4MPT → H2O + Glycine + 5,10-Methylenetetrahydromethanopterin in the cytosol. 5,10-methylenetetrahydromethanopterin:glycine hydroxymethyltransferase (EC 2.1.2.1), encoded by WP_003641436.1. Closed in the default model.
- 2 H+ + 2 NADH + Folate → 2 NAD + Tetrahydrofolate in the cytosol. 5,6,7,8-Tetrahydrofolate:NAD+ oxidoreductase (EC 1.5.1.3, 1.5.1.4), encoded by WP_011101814.1 or WP_022638587.1.

Genes: WP_011101814.1, WP_022638587.1, WP_003641436.1, WP_013355564.1